# Pantothenate and CoA biosynthesis - Listeria monocytogenes Finland 1998
KEGG pathway lms00770
Organism: Listeria monocytogenes Finland 1998 (Prokaryotes > Bacteria > Bacilli > Listeria)
Derived from the reference map by orthology, which does not show that the pathway is active here.
Class: Metabolism > Metabolism of cofactors and vitamins

Pantothenate biosynthesis, valine/L-aspartate => pantothenate (module M00119, complete in this genome):
1. L-Valine <=> 3-Methyl-2-oxobutanoic acid. L-Valine + 2-Oxoglutarate <=> 3-Methyl-2-oxobutanoic acid + L-Glutamate (R01214, EC 2.6.1.42). Catalysed by branched-chain amino acid aminotransferase: LMLG_2703.
2. 3-Methyl-2-oxobutanoic acid => 2-Dehydropantoate. 5,10-Methylenetetrahydrofolate + 3-Methyl-2-oxobutanoic acid + H2O <=> Tetrahydrofolate + 2-Dehydropantoate (R01226, EC 2.1.2.11). Catalysed by 3-methyl-2-oxobutanoate hydroxymethyltransferase: LMLG_2275.
3. 2-Dehydropantoate <=> (R)-Pantoate. (R)-Pantoate + NADP+ <=> 2-Dehydropantoate + NADPH + H+ (R02472, EC 1.1.1.169). Catalysed by 2-dehydropantoate 2-reductase: LMLG_0384.
4. New starting compound: L-Aspartate => beta-Alanine. L-Aspartate <=> beta-Alanine + CO2 (R00489, EC 4.1.1.11). Catalysed by aspartate 1-decarboxylase: LMLG_2273.
5. (R)-Pantoate + beta-Alanine => Pantothenate. ATP + (R)-Pantoate + beta-Alanine <=> AMP + Diphosphate + Pantothenate (R02473, EC 6.3.2.1). Catalysed by pantoate--beta-alanine ligase: LMLG_2274.

Coenzyme A biosynthesis, pantothenate => CoA (module M00120, complete in this genome):
1. Pantothenate => D-4'-Phosphopantothenate. ATP + Pantothenate <=> ADP + D-4'-Phosphopantothenate (R03018, EC 2.7.1.33). Catalysed by type I pantothenate kinase: LMLG_1411; type III pantothenate kinase: LMLG_2363.
2. D-4'-Phosphopantothenate => (R)-4'-Phosphopantothenoyl-L-cysteine. CTP + D-4'-Phosphopantothenate + L-Cysteine <=> CMP + Diphosphate + (R)-4'-Phosphopantothenoyl-L-cysteine (R04231, EC 6.3.2.5). Catalysed by phosphopantothenoylcysteine decarboxylase / phosphopantothenate---cysteine ligase: LMLG_2068.
3. (R)-4'-Phosphopantothenoyl-L-cysteine => Pantetheine 4'-phosphate. (R)-4'-Phosphopantothenoyl-L-cysteine <=> Pantetheine 4'-phosphate + CO2 (R03269, EC 4.1.1.36). Catalysed by phosphopantothenoylcysteine decarboxylase / phosphopantothenate---cysteine ligase: LMLG_2068.
4. Pantetheine 4'-phosphate <=> Dephospho-CoA. ATP + Pantetheine 4'-phosphate <=> Diphosphate + Dephospho-CoA (R03035, EC 2.7.7.3). Catalysed by pantetheine-phosphate adenylyltransferase: LMLG_0377.
5. Dephospho-CoA => CoA. ATP + Dephospho-CoA <=> ADP + CoA (R00130, EC 2.7.1.24). Catalysed by dephospho-CoA kinase: LMLG_1766.

Further reactions:
CoA + Apo-[acyl-carrier protein] => Acyl-carrier protein + Adenosine 3',5'-bisphosphate. CoA + Apo-[acyl-carrier protein] <=> Adenosine 3',5'-bisphosphate + Acyl-carrier protein (R01625, EC 2.7.8.7). Catalysed by holo-[acyl-carrier protein] synthase: LMLG_1372.
Pyruvate => (S)-2-Acetolactate. (S)-2-Acetolactate + CO2 <=> 2 Pyruvate (R00226, EC 2.2.1.6). Catalysed by acetolactate synthase I/II/III large subunit: LMLG_0425, LMLG_0447; acetolactate synthase I/III small subunit: LMLG_0446.
(S)-2-Acetolactate => (R)-2,3-Dihydroxy-3-methylbutanoate. (R)-2,3-Dihydroxy-3-methylbutanoate + NADP+ <=> (S)-2-Acetolactate + NADPH + H+ (R04439, EC 1.1.1.86). Catalysed by ketol-acid reductoisomerase: LMLG_0445.
(R)-2,3-Dihydroxy-3-methylbutanoate => 3-Methyl-2-oxobutanoic acid. (R)-2,3-Dihydroxy-3-methylbutanoate <=> 3-Methyl-2-oxobutanoic acid + H2O (R04441, EC 4.2.1.9). Catalysed by dihydroxy-acid dehydratase: LMLG_0448.
3-Ureidopropionate => beta-Alanine. 3-Ureidopropionate + H2O <=> beta-Alanine + CO2 + Ammonia (R00905, EC 3.5.1.6). Catalysed by beta-ureidopropionase / N-carbamoyl-L-amino-acid hydrolase: LMLG_2784.
Pantetheine => Pantetheine 4'-phosphate. ATP + Pantetheine <=> ADP + Pantetheine 4'-phosphate (R02971, EC 2.7.1.33). Catalysed by type I pantothenate kinase: LMLG_1411; type III pantothenate kinase: LMLG_2363.
N-((R)-Pantothenoyl)-L-cysteine => (R)-4'-Phosphopantothenoyl-L-cysteine. ATP + N-((R)-Pantothenoyl)-L-cysteine <=> ADP + (R)-4'-Phosphopantothenoyl-L-cysteine (R04391, EC 2.7.1.33). Catalysed by type I pantothenate kinase: LMLG_1411; type III pantothenate kinase: LMLG_2363.

Compounds on the reference map, across all species:
CoA; Pyruvate; L-Aspartate; Adenosine 3',5'-bisphosphate; L-Cysteine; beta-Alanine; Uracil; 3-Methyl-2-oxobutanoic acid; L-Valine; Acyl-carrier protein; 5,6-Dihydrouracil; (R)-Pantoate; Spermine; Pantetheine; Pantothenate; Dephospho-CoA; 2-Dehydropantoate; (R)-4-Dehydropantoate; (R)-3,3-Dimethylmalate; Pantetheine 4'-phosphate; 3-Ureidopropionate; D-4'-Phosphopantothenate; Apo-[acyl-carrier protein]; N-((R)-Pantothenoyl)-L-cysteine; (R)-2,3-Dihydroxy-3-methylbutanoate; (R)-4'-Phosphopantothenoyl-L-cysteine; 3-Aminopropanal; Pantothenol; (S)-2-Acetolactate; (R)-4-Phosphopantoate

Modules complete in this genome:
Valine/isoleucine biosynthesis, pyruvate => valine / 2-oxobutanoate => isoleucine (M00019)
Pantothenate biosynthesis, valine/L-aspartate => pantothenate (M00119)
Coenzyme A biosynthesis, pantothenate => CoA (M00120)

Related pathways:
Glycolysis / Gluconeogenesis; Pyrimidine metabolism; Alanine, aspartate and glutamate metabolism; Cysteine and methionine metabolism; Arginine and proline metabolism; beta-Alanine metabolism; Propanoate metabolism
